One subsystem of Lplantarum.tcds.top4.gramPosN.cim8.manual (NoraBeier/cAAMsGEMs_of_SIHUMIx), a genome-scale metabolic model of an organism or community that the file does not name: 131 reactions and 141 genes.
The model file names no subsystems; reactions are grouped by the subsystem or pathway that their identifiers have in BiGG, VMH, KEGG or MetaCyc, so a group may be only a fragment of its pathway.

reaction | equation | compartment | EC | gene rule | PMID
2-Oxobutanoate transport (transport mechanism unknown - evidence from biolog data) | 2-Oxobutanoate [extracellular space] ⇌ 2-Oxobutanoate [cytosol] | several | - | - | -
2 Phosphoglycolate transport inout via proton symport | 2-Phosphoglycolate [extracellular space] + H+ [extracellular space] ⇌ 2-Phosphoglycolate [cytosol] + H+ [cytosol] | several | - | - | -
3  CMP transport in via proton symport | 3 CMP [extracellular space] + H+ [extracellular space] → 3 CMP [cytosol] + H+ [cytosol] | several | - | - | -
3 methylbutanoic acid transport H symport | 3 methylbutanoic acid [cytosol] + H+ [cytosol] ⇌ 3 methylbutanoic acid [extracellular space] + H+ [extracellular space] | several | - | - | -
3  UMP transport in via proton symport | 3 UMP [extracellular space] + H+ [extracellular space] → 3 UMP [cytosol] + H+ [cytosol] | several | - | - | -
MNXR68734 | 4-Hydroxy-benzyl alcohol [extracellular space] ⇌ 4-Hydroxy-benzyl alcohol [cytosol] | several | - | - | -
N-Acetyl-D-glucosamine transport via PEP:Pyr PTS | N-Acetyl-D-glucosamine [extracellular space] + Phosphoenolpyruvate [cytosol] → N-Acetyl-D-glucosamine 6-phosphate [cytosol] + Pyruvate [cytosol] | several | - | lcl_CP039121_1_prot_QMW83795_1_2363 or (lcl_CP039121_1_prot_QMW82647_1_1148 and lcl_CP039121_1_prot_QMW82648_1_1149) | -
Dipeptide transport via ABC system ala-gln | Ala-Gln [extracellular space] + ATP [cytosol] + H2O [cytosol] → ADP [cytosol] + Ala-Gln [cytosol] + H+ [cytosol] + Phosphate [cytosol] | several | - | lcl_CP039121_1_prot_QMW84021_1_2600 | -
Dipeptide transport via ABC system ala-gly | L-alanylglycine [extracellular space] + ATP [cytosol] + H2O [cytosol] → ADP [cytosol] + L-alanylglycine [cytosol] + H+ [cytosol] + Phosphate [cytosol] | several | - | lcl_CP039121_1_prot_QMW84021_1_2600 | -
Dipeptide transport via ABC system ala-his | Ala-His [extracellular space] + ATP [cytosol] + H2O [cytosol] → ADP [cytosol] + Ala-His [cytosol] + H+ [cytosol] + Phosphate [cytosol] | several | - | lcl_CP039121_1_prot_QMW84021_1_2600 | -
Dipeptide transport via ABC system ala-leu | Ala-Leu [extracellular space] + ATP [cytosol] + H2O [cytosol] → ADP [cytosol] + Ala-Leu [cytosol] + H+ [cytosol] + Phosphate [cytosol] | several | - | lcl_CP039121_1_prot_QMW84021_1_2600 | -
Dipeptide transport via ABC system ala-thr | Ala-L-Thr-L [extracellular space] + ATP [cytosol] + H2O [cytosol] → ADP [cytosol] + Ala-L-Thr-L [cytosol] + H+ [cytosol] + Phosphate [cytosol] | several | - | lcl_CP039121_1_prot_QMW84021_1_2600 | -
L-alanine transport via ABC system | L-Alanine [extracellular space] + ATP [cytosol] + H2O [cytosol] → ADP [cytosol] + L-Alanine [cytosol] + H+ [cytosol] + Phosphate [cytosol] | several | - | lcl_CP039121_1_prot_QMW83454_1_2000 or lcl_CP039121_1_prot_QMW83455_1_2001 or (lcl_CP039121_1_prot_QMW82113_1_574 and lcl_CP039121_1_prot_QMW82114_1_575 and lcl_CP039121_1_prot_QMW82115_1_576 and lcl_CP039121_1_prot_QMW82116_1_577 and lcl_CP039121_1_prot_QMW82117_1_578) | -
L-arabinose transport via ABC system | L-Arabinose [extracellular space] + ATP [cytosol] + H2O [cytosol] → ADP [cytosol] + L-Arabinose [cytosol] + H+ [cytosol] + Phosphate [cytosol] | several | 3.6.3.17 | lcl_CP039121_1_prot_QMW81624_1_42 | -
L-aspartate transport via ABC system | L-Aspartate [extracellular space] + ATP [cytosol] + H2O [cytosol] → ADP [cytosol] + L-Aspartate [cytosol] + H+ [cytosol] + Phosphate [cytosol] | several | 3.6.3.21 | lcl_CP039121_1_prot_QMW83454_1_2000 or lcl_CP039121_1_prot_QMW83455_1_2001 or (lcl_CP039121_1_prot_QMW81936_1_386 and lcl_CP039121_1_prot_QMW83296_1_1830) | -
Biotin ABC transporter | ATP [cytosol] + Biotin [extracellular space] + H2O [cytosol] → ADP [cytosol] + Biotin [cytosol] + H+ [cytosol] + Phosphate [cytosol] | several | - | lcl_CP039121_1_prot_QMW83650_1_2210 and lcl_CP039121_1_prot_QMW83651_1_2211 and lcl_CP039121_1_prot_QMW83652_1_2212 and lcl_CP039121_1_prot_QMW84185_1_2777 | -
Calcium efflux  via ABC system | ATP [cytosol] + Calcium [cytosol] + H2O [cytosol] → ADP [cytosol] + Calcium [extracellular space] + H+ [cytosol] + Phosphate [cytosol] | several | 3.6.3.8 | lcl_CP039121_1_prot_QMW84355_1_2956 | -
Cadmium transport out via ABC system | ATP [cytosol] + Cadmium [cytosol] + H2O [cytosol] → ADP [cytosol] + Cadmium [extracellular space] + H+ [cytosol] + Phosphate [cytosol] | several | 3.6.3.3, 3.6.3.46 | lcl_CP039121_1_prot_QMW81780_1_218 or lcl_CP039121_1_prot_QMW81850_1_294 | -
Cadminum transport out via antiport | Cadmium [cytosol] + H+ [extracellular space] + Potassium [extracellular space] → Cadmium [extracellular space] + H+ [cytosol] + Potassium [cytosol] | several | - | lcl_CP039121_1_prot_QMW81878_1_324 | -
Choline sulfate transport in via ABC system | ATP [cytosol] + Choline sulfate [extracellular space] + H2O [cytosol] → ADP [cytosol] + Choline sulfate [cytosol] + H+ [cytosol] + Phosphate [cytosol] | several | - | lcl_CP039121_1_prot_QMW82886_1_1399 or (lcl_CP039121_1_prot_QMW82886_1_1399 and lcl_CP039121_1_prot_QMW82887_1_1400 and lcl_CP039121_1_prot_QMW82888_1_1401 and lcl_CP039121_1_prot_QMW82889_1_1402) | -
COAt | CoA [extracellular space] ⇌ CoA [cytosol] | several | - | - | -
Cytosine transport in via proton symport | Cytosine [extracellular space] + H+ [extracellular space] → Cytosine [cytosol] + H+ [cytosol] | several | - | lcl_CP039121_1_prot_QMW84462_1_258 | -
L-cysteine transport via ABC system | ATP [cytosol] + L-Cysteine [extracellular space] + H2O [cytosol] → ADP [cytosol] + L-Cysteine [cytosol] + H+ [cytosol] + Phosphate [cytosol] | several | 3.6.3.21 | lcl_CP039121_1_prot_QMW83454_1_2000 or lcl_CP039121_1_prot_QMW83455_1_2001 or (lcl_CP039121_1_prot_QMW81935_1_385 and lcl_CP039121_1_prot_QMW81937_1_387) | -
Major Facilitator(MFS) TCDB:2.A.1.14.6 | Chloride [extracellular space] ⇌ Chloride [cytosol] | several | - | - | -
D-alanine transport via proton symport | D-Alanine [extracellular space] + H+ [extracellular space] → D-Alanine [cytosol] + H+ [cytosol] | several | - | lcl_CP039121_1_prot_QMW81841_1_285 or lcl_CP039121_1_prot_QMW83398_1_1941 or lcl_CP039121_1_prot_QMW84358_1_2959 | -
Dodecanoate transport via proton symport | Dodecanoate (n-C12:0) [periplasm] + H+ [periplasm] → Dodecanoate (n-C12:0) [cytosol] + H+ [cytosol] | several | - | - | -
Dextrin transport in via proton symport | Dextrin [extracellular space] + H+ [extracellular space] → Dextrin [cytosol] + H+ [cytosol] | several | - | - | -
Dipeptide transport via ABC system  ala asp | Ala L asp L [extracellular space] + ATP [cytosol] + H2O [cytosol] → ADP [cytosol] + Ala L asp L [cytosol] + H+ [cytosol] + Phosphate [cytosol] | several | - | lcl_CP039121_1_prot_QMW84021_1_2600 | -
Dipeptide transport via ABC system  gly glu | ATP [cytosol] + Gly glu L [extracellular space] + H2O [cytosol] → ADP [cytosol] + Gly glu L [cytosol] + H+ [cytosol] + Phosphate [cytosol] | several | - | lcl_CP039121_1_prot_QMW84021_1_2600 | -
Dipeptide transport via ABC system  met ala | ATP [cytosol] + H2O [cytosol] + Met L ala L C8H16N2O3S [extracellular space] → ADP [cytosol] + H+ [cytosol] + Met L ala L C8H16N2O3S [cytosol] + Phosphate [cytosol] | several | - | lcl_CP039121_1_prot_QMW84021_1_2600 | -
Dipeptide transport via ABC system  gly asp | ATP [cytosol] + Gly asp L [extracellular space] + H2O [cytosol] → ADP [cytosol] + Gly asp L [cytosol] + H+ [cytosol] + Phosphate [cytosol] | several | - | lcl_CP039121_1_prot_QMW84021_1_2600 | -
Dipeptide transport via ABC system  gly pro L | ATP [cytosol] + Gly pro L C7H12N2O3 [extracellular space] + H2O [cytosol] → ADP [cytosol] + Gly pro L C7H12N2O3 [cytosol] + H+ [cytosol] + Phosphate [cytosol] | several | - | lcl_CP039121_1_prot_QMW84021_1_2600 | -
Dipeptide transport via ABC system  cgly | ATP [cytosol] + Cys Gly [extracellular space] + H2O [cytosol] → ADP [cytosol] + Cys Gly [cytosol] + H+ [cytosol] + Phosphate [cytosol] | several | - | lcl_CP039121_1_prot_QMW84021_1_2600 | -
Dipeptide transport via ABC system  ala glu | Ala L glu L [extracellular space] + ATP [cytosol] + H2O [cytosol] → ADP [cytosol] + Ala L glu L [cytosol] + H+ [cytosol] + Phosphate [cytosol] | several | - | lcl_CP039121_1_prot_QMW84021_1_2600 | -
Dipeptide transport via ABC system  gly asn | ATP [cytosol] + Gly asn L [extracellular space] + H2O [cytosol] → ADP [cytosol] + Gly asn L [cytosol] + H+ [cytosol] + Phosphate [cytosol] | several | - | lcl_CP039121_1_prot_QMW84021_1_2600 | -
D-serine transport via proton symport | H+ [extracellular space] + D-Serine [extracellular space] → H+ [cytosol] + D-Serine [cytosol] | several | - | lcl_CP039121_1_prot_QMW81841_1_285 or lcl_CP039121_1_prot_QMW83398_1_1941 or lcl_CP039121_1_prot_QMW84358_1_2959 | -
Ethanesulfonate transport via ABC system | ATP [cytosol] + Ethanesulfonate [extracellular space] + H2O [cytosol] → ADP [cytosol] + Ethanesulfonate [cytosol] + H+ [cytosol] + Phosphate [cytosol] | several | - | lcl_CP039121_1_prot_QMW84044_1_2624 | -
Iron (II) transport via ABC system | ATP [cytosol] + Fe2+ [extracellular space] + H2O [cytosol] → ADP [cytosol] + Fe2+ [cytosol] + H+ [cytosol] + Phosphate [cytosol] | several | - | lcl_CP039121_1_prot_QMW81592_1_9 or lcl_CP039121_1_prot_QMW81949_1_399 or lcl_CP039121_1_prot_QMW82019_1_474 or lcl_CP039121_1_prot_QMW82020_1_475 or lcl_CP039121_1_prot_QMW82790_1_1302 or lcl_CP039121_1_prot_QMW83192_1_1719 | -
Iron transport from ferric-dicitrate via ABC system | ATP [cytosol] + Fe(III)dicitrate [extracellular space] + H2O [cytosol] → ADP [cytosol] + 2 Citrate [cytosol] + Iron (Fe3+) [cytosol] + H+ [cytosol] + Phosphate [cytosol] | several | - | - | -
D-fructose transport via PEP:Pyr PTS | D-Fructose [extracellular space] + Phosphoenolpyruvate [cytosol] → D-Fructose 1-phosphate [cytosol] + Pyruvate [cytosol] | several | - | lcl_CP039121_1_prot_QMW81917_1_365 or lcl_CP039121_1_prot_QMW83477_1_2026 or (lcl_CP039121_1_prot_QMW81696_1_125 and lcl_CP039121_1_prot_QMW83946_1_2523) or (lcl_CP039121_1_prot_QMW82647_1_1148 and lcl_CP039121_1_prot_QMW82648_1_1149 and lcl_CP039121_1_prot_QMW83285_1_1816) or (lcl_CP039121_1_prot_QMW82647_1_1148 and lcl_CP039121_1_prot_QMW82648_1_1149 and lcl_CP039121_1_prot_QMW83999_1_2577) or (lcl_CP039121_1_prot_QMW82647_1_1148 and lcl_CP039121_1_prot_QMW82648_1_1149 and lcl_CP039121_1_prot_QMW84000_1_2578) or (lcl_CP039121_1_prot_QMW82647_1_1148 and lcl_CP039121_1_prot_QMW82648_1_1149 and lcl_CP039121_1_prot_QMW84001_1_2579) | -
Galactitol transport via PEP:Pyr PTS | Galactitol [extracellular space] + Phosphoenolpyruvate [cytosol] → Galactitol 1-phosphate [cytosol] + Pyruvate [cytosol] | several | - | (lcl_CP039121_1_prot_QMW81691_1_119 and lcl_CP039121_1_prot_QMW81692_1_120) or (lcl_CP039121_1_prot_QMW82647_1_1148 and lcl_CP039121_1_prot_QMW82648_1_1149) | -
D galactose transport in via proton symport | D-Galactose [extracellular space] + H+ [extracellular space] → D-Galactose [cytosol] + H+ [cytosol] | several | - | lcl_CP039121_1_prot_QMW81740_1_175 | -
D-glucosamine transport via PEP:Pyr PTS | D-Glucosamine [extracellular space] + Phosphoenolpyruvate [cytosol] → D-Glucosamine 6-phosphate [cytosol] + Pyruvate [cytosol] | several | - | lcl_CP039121_1_prot_QMW81707_1_137 or lcl_CP039121_1_prot_QMW81718_1_150 or lcl_CP039121_1_prot_QMW81930_1_380 or lcl_CP039121_1_prot_QMW83795_1_2363 | -
D-gluconate transport via proton symport, reversible | D-Gluconate [extracellular space] + H+ [extracellular space] → D-Gluconate [cytosol] + H+ [cytosol] | several | - | lcl_CP039121_1_prot_QMW82629_1_1129 | -
D-glucose transport via PEP:Pyr PTS | D-Glucose [extracellular space] + Phosphoenolpyruvate [cytosol] → D-Glucose 6-phosphate [cytosol] + Pyruvate [cytosol] | several | - | lcl_CP039121_1_prot_QMW81707_1_137 or lcl_CP039121_1_prot_QMW81995_1_447 or lcl_CP039121_1_prot_QMW83793_1_2361 or lcl_CP039121_1_prot_QMW83795_1_2363 or (lcl_CP039121_1_prot_QMW82479_1_960 and lcl_CP039121_1_prot_QMW83795_1_2363) or (lcl_CP039121_1_prot_QMW82647_1_1148 and lcl_CP039121_1_prot_QMW82648_1_1149 and lcl_CP039121_1_prot_QMW83999_1_2577) or (lcl_CP039121_1_prot_QMW82647_1_1148 and lcl_CP039121_1_prot_QMW82648_1_1149 and lcl_CP039121_1_prot_QMW84000_1_2578) or (lcl_CP039121_1_prot_QMW82647_1_1148 and lcl_CP039121_1_prot_QMW82648_1_1149 and lcl_CP039121_1_prot_QMW84001_1_2579) | -
L-glutamine transport via ABC system | ATP [cytosol] + L-Glutamine [extracellular space] + H2O [cytosol] → ADP [cytosol] + L-Glutamine [cytosol] + H+ [cytosol] + Phosphate [cytosol] | several | 3.6.3.21 | lcl_CP039121_1_prot_QMW83454_1_2000 or lcl_CP039121_1_prot_QMW83455_1_2001 or lcl_CP039121_1_prot_QMW84222_1_2814 or (lcl_CP039121_1_prot_QMW81936_1_386 and lcl_CP039121_1_prot_QMW81937_1_387) or (lcl_CP039121_1_prot_QMW83859_1_2430 and lcl_CP039121_1_prot_QMW83860_1_2431) or (lcl_CP039121_1_prot_QMW83796_1_2364 and lcl_CP039121_1_prot_QMW83797_1_2365 and lcl_CP039121_1_prot_QMW83798_1_2366 and lcl_CP039121_1_prot_QMW83799_1_2367) | -
L-glutamate transport via ABC system | ATP [cytosol] + L-Glutamate [extracellular space] + H2O [cytosol] → ADP [cytosol] + L-Glutamate [cytosol] + H+ [cytosol] + Phosphate [cytosol] | several | 3.6.3.21 | lcl_CP039121_1_prot_QMW83295_1_1829 or lcl_CP039121_1_prot_QMW83454_1_2000 or lcl_CP039121_1_prot_QMW83455_1_2001 or (lcl_CP039121_1_prot_QMW81936_1_386 and lcl_CP039121_1_prot_QMW83296_1_1830) | -
L glutamate transport via proton symport  reversible | L-Glutamate [extracellular space] + H+ [extracellular space] → L-Glutamate [cytosol] + H+ [cytosol] | several | - | lcl_CP039121_1_prot_QMW84476_1_717 | -
Na+/glutamate symport | L-Glutamate [extracellular space] + Sodium [extracellular space] → L-Glutamate [cytosol] + Sodium [cytosol] | several | - | lcl_CP039121_1_prot_QMW84476_1_717 | -
Sn-Glycerol 3-phosphate transport via ABC system | ATP [cytosol] + Glycerol 3-phosphate [extracellular space] + H2O [cytosol] → ADP [cytosol] + Glycerol 3-phosphate [cytosol] + H+ [cytosol] + Phosphate [cytosol] | several | 3.6.3.20 | lcl_CP039121_1_prot_QMW82682_1_1186 and lcl_CP039121_1_prot_QMW84498_1_1187 | -
Gly-Cys ABC transporters | ATP [cytosol] + Gly-Cys [extracellular space] + H2O [cytosol] → ADP [cytosol] + Gly-Cys [cytosol] + Phosphate [cytosol] + H+ [cytosol] | several | - | lcl_CP039121_1_prot_QMW84021_1_2600 | -
Dipeptide transport via ABC system gly-gln | ATP [cytosol] + Gly-Gln [extracellular space] + H2O [cytosol] → ADP [cytosol] + Gly-Gln [cytosol] + H+ [cytosol] + Phosphate [cytosol] | several | - | lcl_CP039121_1_prot_QMW84021_1_2600 | -
Tripeptide transport | ATP [cytosol] + Glycine-glycine-glutamine tripeptide [extracellular space] + H2O [cytosol] → ADP [cytosol] + Glycine-glycine-glutamine tripeptide [cytosol] + H+ [cytosol] + Phosphate [cytosol] | several | - | lcl_CP039121_1_prot_QMW84021_1_2600 | -
Gly-Leu ABC transporters | ATP [cytosol] + Gly-Leu [extracellular space] + H2O [cytosol] → ADP [cytosol] + Gly-Leu [cytosol] + Phosphate [cytosol] + H+ [cytosol] | several | - | lcl_CP039121_1_prot_QMW84021_1_2600 | -
Dipeptide transport via ABC system gly-met | ATP [cytosol] + Gly-Met [extracellular space] + H2O [cytosol] → ADP [cytosol] + Gly-Met [cytosol] + H+ [cytosol] + Phosphate [cytosol] | several | - | lcl_CP039121_1_prot_QMW84021_1_2600 | -
Gly-Phe ABC transporters | ATP [cytosol] + Gly-Phe [extracellular space] + H2O [cytosol] → ADP [cytosol] + Gly-Phe [cytosol] + Phosphate [cytosol] + H+ [cytosol] | several | - | lcl_CP039121_1_prot_QMW84021_1_2600 | -
Gly-Try ABC transporters | ATP [cytosol] + Gly-Tyr [extracellular space] + H2O [cytosol] → ADP [cytosol] + Gly-Tyr [cytosol] + Phosphate [cytosol] + H+ [cytosol] | several | - | lcl_CP039121_1_prot_QMW84021_1_2600 | -
Glutathione transport | ATP [cytosol] + Reduced glutathione [extracellular space] + H2O [cytosol] → ADP [cytosol] + Reduced glutathione [cytosol] + H+ [cytosol] + Phosphate [cytosol] | several | - | lcl_CP039121_1_prot_QMW81937_1_387 or (lcl_CP039121_1_prot_QMW81936_1_386 and lcl_CP039121_1_prot_QMW81937_1_387) | -
H2s transport (diffusion) | Hydrogen sulfide [cytosol] ⇌ Hydrogen sulfide [extracellular space] | several | - | none (spontaneous) | -
L-histidine transport via ABC system | ATP [cytosol] + H2O [cytosol] + L-Histidine [extracellular space] → ADP [cytosol] + H+ [cytosol] + L-Histidine [cytosol] + Phosphate [cytosol] | several | 3.6.3.21 | lcl_CP039121_1_prot_QMW83454_1_2000 or lcl_CP039121_1_prot_QMW83455_1_2001 | -
L histidine reversible transport via proton symport | H+ [extracellular space] + L-Histidine [extracellular space] → H+ [cytosol] + L-Histidine [cytosol] | several | - | lcl_CP039121_1_prot_QMW82664_1_1166 | -
Hydroxymethl pyrimidine phosphate ABC transport | 4-Amino-5-hydroxymethyl-2-methylpyrimidine [extracellular space] + ATP [cytosol] + H2O [cytosol] → 4-Amino-5-hydroxymethyl-2-methylpyrimidine [cytosol] + ADP [cytosol] + H+ [cytosol] + Phosphate [cytosol] | several | - | lcl_CP039121_1_prot_QMW84284_1_2877 or lcl_CP039121_1_prot_QMW84339_1_2937 or (lcl_CP039121_1_prot_QMW84284_1_2877 and lcl_CP039121_1_prot_QMW84340_1_2938) or (lcl_CP039121_1_prot_QMW84339_1_2937 and lcl_CP039121_1_prot_QMW84340_1_2938) | -
Hydroquinone transport inout via proton symport | H+ [extracellular space] + Hydroquinone [extracellular space] ⇌ H+ [cytosol] + Hydroquinone [cytosol] | several | - | - | -
L-isoleucine transport via ABC system | ATP [cytosol] + H2O [cytosol] + L-Isoleucine [extracellular space] → ADP [cytosol] + H+ [cytosol] + L-Isoleucine [cytosol] + Phosphate [cytosol] | several | - | lcl_CP039121_1_prot_QMW83454_1_2000 or lcl_CP039121_1_prot_QMW83455_1_2001 or (lcl_CP039121_1_prot_QMW82113_1_574 and lcl_CP039121_1_prot_QMW82114_1_575 and lcl_CP039121_1_prot_QMW82115_1_576 and lcl_CP039121_1_prot_QMW82116_1_577 and lcl_CP039121_1_prot_QMW82117_1_578) | -
L isoleucine reversible transport via proton symport | H+ [extracellular space] + L-Isoleucine [extracellular space] → H+ [cytosol] + L-Isoleucine [cytosol] | several | - | lcl_CP039121_1_prot_QMW83374_1_1914 | -
Myo-Inositol transport (transport mechanism unknown - evidence from biolog data) | Myo-Inositol [extracellular space] ⇌ Myo-Inositol [cytosol] | several | - | - | -
Inositol transport in via proton symport | H+ [extracellular space] + Myo-Inositol [extracellular space] → H+ [cytosol] + Myo-Inositol [cytosol] | several | - | lcl_CP039121_1_prot_QMW81657_1_83 | -
Isethionate transport via ABC system | ATP [cytosol] + H2O [cytosol] + Isethionate [extracellular space] → ADP [cytosol] + H+ [cytosol] + Isethionate [cytosol] + Phosphate [cytosol] | several | - | lcl_CP039121_1_prot_QMW84044_1_2624 | -
L-leucine transport via ABC system | ATP [cytosol] + H2O [cytosol] + L-Leucine [extracellular space] → ADP [cytosol] + H+ [cytosol] + L-Leucine [cytosol] + Phosphate [cytosol] | several | - | lcl_CP039121_1_prot_QMW83454_1_2000 or lcl_CP039121_1_prot_QMW83455_1_2001 or (lcl_CP039121_1_prot_QMW82113_1_574 and lcl_CP039121_1_prot_QMW82114_1_575 and lcl_CP039121_1_prot_QMW82115_1_576 and lcl_CP039121_1_prot_QMW82116_1_577 and lcl_CP039121_1_prot_QMW82117_1_578) | -
L-leucine transport in via sodium symport | L-Leucine [periplasm] + Sodium [periplasm] ⇌ L-Leucine [cytosol] + Sodium [cytosol] | several | - | - | -
L leucine reversible transport via proton symport | H+ [extracellular space] + L-Leucine [extracellular space] → H+ [cytosol] + L-Leucine [cytosol] | several | - | lcl_CP039121_1_prot_QMW82988_1_1504 or lcl_CP039121_1_prot_QMW83374_1_1914 | -
Lipoate transport via proton symport | H+ [extracellular space] + Lipoate [extracellular space] → H+ [cytosol] + Lipoate [cytosol] | several | - | lcl_CP039121_1_prot_QMW82318_1_789 or lcl_CP039121_1_prot_QMW82386_1_859 | -
Tripeptide transport | ATP [cytosol] + H2O [cytosol] + Lysine-glutamine-glycine tripeptide [extracellular space] → ADP [cytosol] + H+ [cytosol] + Lysine-glutamine-glycine tripeptide [cytosol] + Phosphate [cytosol] | several | - | lcl_CP039121_1_prot_QMW84021_1_2600 | -
Maltohexaose transport via ABC system | ATP [cytosol] + H2O [cytosol] + Maltohexaose [extracellular space] → ADP [cytosol] + H+ [cytosol] + Maltohexaose [cytosol] + Phosphate [cytosol] | several | - | lcl_CP039121_1_prot_QMW81631_1_49 | -
Maltotriose transport via ABC system | ATP [cytosol] + H2O [cytosol] + Maltotriose [extracellular space] → ADP [cytosol] + H+ [cytosol] + Maltotriose [cytosol] + Phosphate [cytosol] | several | 3.6.3 | lcl_CP039121_1_prot_QMW81631_1_49 | -
Maltose transport via ABC system | ATP [cytosol] + H2O [cytosol] + Maltose [extracellular space] → ADP [cytosol] + H+ [cytosol] + Maltose [cytosol] + Phosphate [cytosol] | several | 3.6.3.19 | lcl_CP039121_1_prot_QMW81631_1_49 or (lcl_CP039121_1_prot_QMW84316_1_2912 and lcl_CP039121_1_prot_QMW84317_1_2913 and lcl_CP039121_1_prot_QMW84318_1_2914) | -
L malate reversible transport via proton symport | H+ [extracellular space] + L-Malate [extracellular space] → H+ [cytosol] + L-Malate [cytosol] | several | - | lcl_CP039121_1_prot_QMW83630_1_2188 | -
Namalate symporter | L-Malate [extracellular space] + Sodium [extracellular space] → L-Malate [cytosol] + Sodium [cytosol] | several | - | lcl_CP039121_1_prot_QMW82147_1_608 or lcl_CP039121_1_prot_QMW83630_1_2188 | -
D-mannose transport via PEP:Pyr PTS | D-Mannose [extracellular space] + Phosphoenolpyruvate [cytosol] → D-Mannose 6-phosphate [cytosol] + Pyruvate [cytosol] | several | - | lcl_CP039121_1_prot_146 or lcl_CP039121_1_prot_QMW81714_1_145 or lcl_CP039121_1_prot_QMW83795_1_2363 or (lcl_CP039121_1_prot_QMW81918_1_366 and lcl_CP039121_1_prot_QMW81919_1_367) or (lcl_CP039121_1_prot_QMW82647_1_1148 and lcl_CP039121_1_prot_QMW82648_1_1149 and lcl_CP039121_1_prot_QMW83999_1_2577) or (lcl_CP039121_1_prot_QMW82647_1_1148 and lcl_CP039121_1_prot_QMW82648_1_1149 and lcl_CP039121_1_prot_QMW84000_1_2578) or (lcl_CP039121_1_prot_QMW82647_1_1148 and lcl_CP039121_1_prot_QMW82648_1_1149 and lcl_CP039121_1_prot_QMW84001_1_2579) | -
D-methionine transport via ABC system | ATP [cytosol] + H2O [cytosol] + D-Methionine [extracellular space] → ADP [cytosol] + H+ [cytosol] + D-Methionine [cytosol] + Phosphate [cytosol] | several | - | lcl_CP039121_1_prot_QMW83489_1_2039 or (lcl_CP039121_1_prot_QMW83004_1_1522 and lcl_CP039121_1_prot_QMW83005_1_1523) or (lcl_CP039121_1_prot_QMW83004_1_1522 and lcl_CP039121_1_prot_QMW83005_1_1523 and lcl_CP039121_1_prot_QMW84182_1_2774) or (lcl_CP039121_1_prot_QMW83489_1_2039 and lcl_CP039121_1_prot_QMW83490_1_2040 and lcl_CP039121_1_prot_QMW83491_1_2041) | -
L-Methionine R-oxide transport via ABC system | ATP [cytosol] + H2O [cytosol] + L-methionine-R-sulfoxide [extracellular space] → ADP [cytosol] + H+ [cytosol] + L-methionine-R-sulfoxide [cytosol] + Phosphate [cytosol] | several | - | lcl_CP039121_1_prot_QMW83489_1_2039 | -
L methionine R oxide transport via ABC system | ATP [cytosol] + H2O [cytosol] + L methionine R oxide [extracellular space] → ADP [cytosol] + H+ [cytosol] + L methionine R oxide [cytosol] + Phosphate [cytosol] | several | - | lcl_CP039121_1_prot_QMW83489_1_2039 and lcl_CP039121_1_prot_QMW83490_1_2040 and lcl_CP039121_1_prot_QMW83491_1_2041 | -
L methionine S oxide transport via ABC system | ATP [cytosol] + H2O [cytosol] + L Methionine S oxide [extracellular space] → ADP [cytosol] + H+ [cytosol] + L Methionine S oxide [cytosol] + Phosphate [cytosol] | several | - | lcl_CP039121_1_prot_QMW83489_1_2039 and lcl_CP039121_1_prot_QMW83490_1_2040 and lcl_CP039121_1_prot_QMW83491_1_2041 | -
L-methionine transport via ABC system | ATP [cytosol] + H2O [cytosol] + L-Methionine [extracellular space] → ADP [cytosol] + H+ [cytosol] + L-Methionine [cytosol] + Phosphate [cytosol] | several | - | lcl_CP039121_1_prot_QMW83005_1_1523 or lcl_CP039121_1_prot_QMW83006_1_1524 or lcl_CP039121_1_prot_QMW83454_1_2000 or lcl_CP039121_1_prot_QMW83455_1_2001 or lcl_CP039121_1_prot_QMW83489_1_2039 or (lcl_CP039121_1_prot_QMW83004_1_1522 and lcl_CP039121_1_prot_QMW83005_1_1523) or (lcl_CP039121_1_prot_QMW83005_1_1523 and lcl_CP039121_1_prot_QMW83006_1_1524) or (lcl_CP039121_1_prot_QMW83004_1_1522 and lcl_CP039121_1_prot_QMW83005_1_1523 and lcl_CP039121_1_prot_QMW84182_1_2774) or (lcl_CP039121_1_prot_QMW83489_1_2039 and lcl_CP039121_1_prot_QMW83490_1_2040 and lcl_CP039121_1_prot_QMW83491_1_2041) | -
Na+/fumarate symporter | Fumarate [extracellular space] + Sodium [extracellular space] → Fumarate [cytosol] + Sodium [cytosol] | several | - | lcl_CP039121_1_prot_QMW82147_1_608 | -
Mannitol transport via PEP:Pyr PTS | D-Mannitol [extracellular space] + Phosphoenolpyruvate [cytosol] → D-Mannitol 1-phosphate [cytosol] + Pyruvate [cytosol] | several | - | lcl_CP039121_1_prot_QMW81990_1_442 or lcl_CP039121_1_prot_QMW84272_1_2865 or (lcl_CP039121_1_prot_QMW82647_1_1148 and lcl_CP039121_1_prot_QMW82648_1_1149 and lcl_CP039121_1_prot_QMW84548_1_2863) | -
Methanesulfonate transport via ABC system | ATP [cytosol] + H2O [cytosol] + Methanesulfonate [extracellular space] → ADP [cytosol] + H+ [cytosol] + Methanesulfonate [cytosol] + Phosphate [cytosol] | several | - | lcl_CP039121_1_prot_QMW84044_1_2624 | -
Sodium proton antiporter (H:NA is 2) | 2 H+ [extracellular space] + Sodium [cytosol] → 2 H+ [cytosol] + Sodium [extracellular space] | several | - | lcl_CP039121_1_prot_QMW82244_1_710 | -
Octadecenoate transport via proton symport | H+ [periplasm] + Octadecenoate (n-C18:1) [periplasm] → H+ [cytosol] + Octadecenoate (n-C18:1) [cytosol] | several | - | - | -
Phosphate transport via ABC system | ATP [cytosol] + H2O [cytosol] + Phosphate [extracellular space] → ADP [cytosol] + H+ [cytosol] + 2 Phosphate [cytosol] | several | 3.6.3.27 | lcl_CP039121_1_prot_QMW83922_1_2496 or (lcl_CP039121_1_prot_QMW83909_1_2482 and lcl_CP039121_1_prot_QMW83910_1_2483 and lcl_CP039121_1_prot_QMW83911_1_2484 and lcl_CP039121_1_prot_QMW83912_1_2485 and lcl_CP039121_1_prot_QMW83913_1_2486) | -
Propanoyl phosphate transport (transport mechanism unknown - evidence from biolog data) | Propanoyl phosphate [extracellular space] ⇌ Propanoyl phosphate [cytosol] | several | - | - | -
Diphosphate transport in via ABC system | ATP [cytosol] + H2O [cytosol] + Diphosphate [extracellular space] → ADP [cytosol] + H+ [cytosol] + Phosphate [cytosol] + Diphosphate [cytosol] | several | - | lcl_CP039121_1_prot_QMW83909_1_2482 and lcl_CP039121_1_prot_QMW83910_1_2483 and lcl_CP039121_1_prot_QMW83911_1_2484 and lcl_CP039121_1_prot_QMW83912_1_2485 and lcl_CP039121_1_prot_QMW83913_1_2486 | -
Tripeptide Opp3 transport | ATP [cytosol] + H2O [cytosol] + Proline-histidine-glutamine tripeptide [extracellular space] → ADP [cytosol] + H+ [cytosol] + Phosphate [cytosol] + Proline-histidine-glutamine tripeptide [cytosol] | several | - | lcl_CP039121_1_prot_QMW82638_1_1139 and lcl_CP039121_1_prot_QMW82639_1_1140 and lcl_CP039121_1_prot_QMW82640_1_1141 and lcl_CP039121_1_prot_QMW82641_1_1142 and lcl_CP039121_1_prot_QMW82642_1_1143 | -
L-proline transport via ABC system | ATP [cytosol] + H2O [cytosol] + L-Proline [extracellular space] → ADP [cytosol] + H+ [cytosol] + Phosphate [cytosol] + L-Proline [cytosol] | several | - | lcl_CP039121_1_prot_QMW83454_1_2000 or lcl_CP039121_1_prot_QMW83455_1_2001 or (lcl_CP039121_1_prot_QMW84155_1_2746 and lcl_CP039121_1_prot_QMW84156_1_2747) | -
Raffinose transport in via proton symport | H+ [extracellular space] + Raffinose [extracellular space] → H+ [cytosol] + Raffinose [cytosol] | several | - | - | -
Riboflavin transport in via proton symport | H+ [extracellular space] + Riboflavin [extracellular space] → H+ [cytosol] + Riboflavin [cytosol] | several | - | lcl_CP039121_1_prot_QMW83117_1_1642 and lcl_CP039121_1_prot_QMW83650_1_2210 and lcl_CP039121_1_prot_QMW83651_1_2211 and lcl_CP039121_1_prot_QMW83652_1_2212 | -
Tripeptide transport | ATP [cytosol] + H2O [cytosol] + Serine-glutamine-glycine tripeptide [extracellular space] → ADP [cytosol] + H+ [cytosol] + Phosphate [cytosol] + Serine-glutamine-glycine tripeptide [cytosol] | several | - | lcl_CP039121_1_prot_QMW84021_1_2600 or (lcl_CP039121_1_prot_QMW82638_1_1139 and lcl_CP039121_1_prot_QMW82639_1_1140 and lcl_CP039121_1_prot_QMW82640_1_1141 and lcl_CP039121_1_prot_QMW82641_1_1142 and lcl_CP039121_1_prot_QMW82642_1_1143) | -
L serine reversible transport via proton symport | H+ [extracellular space] + L-Serine [extracellular space] → H+ [cytosol] + L-Serine [cytosol] | several | - | lcl_CP039121_1_prot_QMW83398_1_1941 or lcl_CP039121_1_prot_QMW84358_1_2959 | -
Siderophore Mediated Iron Acquisition: Staphyloferrin B transport via ABC | ATP [cytosol] + H2O [cytosol] + Iron bound extracellular staphyloferrin A [extracellular space] → ADP [cytosol] + Fe2+ [cytosol] + H+ [cytosol] + Phosphate [cytosol] + Staphyloferrin A [cytosol] | several | - | lcl_CP039121_1_prot_QMW82019_1_474 | -
Siderophore Mediated Iron Acquisition: Staphyloferrin A export | ATP [cytosol] + H2O [cytosol] + Staphyloferrin A [cytosol] → ADP [cytosol] + H+ [cytosol] + Phosphate [cytosol] + Staphyloferrin A [extracellular space] | several | - | lcl_CP039121_1_prot_QMW82019_1_474 | -
Sucrose transport via PEP:Pyr PTS | Phosphoenolpyruvate [cytosol] + Sucrose [extracellular space] → Pyruvate [cytosol] + Sucrose 6-phosphate [cytosol] | several | - | lcl_CP039121_1_prot_QMW81930_1_380 or lcl_CP039121_1_prot_QMW84309_1_2904 or (lcl_CP039121_1_prot_QMW82647_1_1148 and lcl_CP039121_1_prot_QMW82648_1_1149) or (lcl_CP039121_1_prot_QMW81712_1_142 and lcl_CP039121_1_prot_QMW82647_1_1148 and lcl_CP039121_1_prot_QMW82648_1_1149) | -
Sulfoacetate transport via ABC system | ATP [cytosol] + H2O [cytosol] + Sulfoacetate [extracellular space] → ADP [cytosol] + H+ [cytosol] + Phosphate [cytosol] + Sulfoacetate [cytosol] | several | - | lcl_CP039121_1_prot_QMW84044_1_2624 | -
Sulfate transport via ABC system | ATP [cytosol] + H2O [cytosol] + Sulfate [extracellular space] → ADP [cytosol] + H+ [cytosol] + Phosphate [cytosol] + Sulfate [cytosol] | several | 3.6.3.25 | lcl_CP039121_1_prot_QMW82690_1_1195 | -
Thiamine transport via ABC system | ATP [cytosol] + H2O [cytosol] + Thiamin [extracellular space] → ADP [cytosol] + H+ [cytosol] + Phosphate [cytosol] + Thiamin [cytosol] | several | - | lcl_CP039121_1_prot_QMW84284_1_2877 or lcl_CP039121_1_prot_QMW84339_1_2937 or (lcl_CP039121_1_prot_QMW84284_1_2877 and lcl_CP039121_1_prot_QMW84340_1_2938) or (lcl_CP039121_1_prot_QMW84339_1_2937 and lcl_CP039121_1_prot_QMW84340_1_2938) | -
Trehalose transport via PEP:Pyr PTS | Phosphoenolpyruvate [cytosol] + Trehalose [extracellular space] → Pyruvate [cytosol] + Alpha,alpha'-Trehalose 6-phosphate [cytosol] | several | 2.7.1.69 | lcl_CP039121_1_prot_QMW82647_1_1148 and lcl_CP039121_1_prot_QMW82648_1_1149 and lcl_CP039121_1_prot_QMW84251_1_2843 | -
Thiosulfate transport via ABC system | ATP [cytosol] + H2O [cytosol] + Thiosulfate [extracellular space] → ADP [cytosol] + H+ [cytosol] + Phosphate [cytosol] + Thiosulfate [cytosol] | several | 3.6.3.25 | lcl_CP039121_1_prot_QMW82690_1_1195 | -
Uracil transport in via proton symport | H+ [extracellular space] + Uracil [extracellular space] → H+ [cytosol] + Uracil [cytosol] | several | - | lcl_CP039121_1_prot_QMW83507_1_2057 | -
L-valine transport via ABC system | ATP [cytosol] + H2O [cytosol] + L-Valine [extracellular space] → ADP [cytosol] + H+ [cytosol] + Phosphate [cytosol] + L-Valine [cytosol] | several | - | lcl_CP039121_1_prot_QMW83454_1_2000 or lcl_CP039121_1_prot_QMW83455_1_2001 or (lcl_CP039121_1_prot_QMW82113_1_574 and lcl_CP039121_1_prot_QMW82114_1_575 and lcl_CP039121_1_prot_QMW82115_1_576 and lcl_CP039121_1_prot_QMW82116_1_577 and lcl_CP039121_1_prot_QMW82117_1_578) | -
L valine reversible transport via proton symport | H+ [extracellular space] + L-Valine [extracellular space] → H+ [cytosol] + L-Valine [cytosol] | several | - | lcl_CP039121_1_prot_QMW82988_1_1504 or lcl_CP039121_1_prot_QMW83374_1_1914 | -
Xanthine transport in via proton symport | H+ [extracellular space] + Xanthine [extracellular space] → H+ [cytosol] + Xanthine [cytosol] | several | - | lcl_CP039121_1_prot_QMW82338_1_809 | -
D-xylose transport in via proton symport | H+ [extracellular space] + D-Xylose [extracellular space] → H+ [cytosol] + D-Xylose [cytosol] | several | - | lcl_CP039121_1_prot_QMW81682_1_110 | -
Facilitated diffusion | Folate [extracellular space] → Folate [cytosol] | several | - | lcl_CP039121_1_prot_QMW83650_1_2210 and lcl_CP039121_1_prot_QMW83651_1_2211 and lcl_CP039121_1_prot_QMW83652_1_2212 | -
Acetoin transport via ABC system | R Acetoin [extracellular space] + ATP [cytosol] + H2O [cytosol] → R Acetoin [cytosol] + ADP [cytosol] + H+ [cytosol] + Phosphate [cytosol] | several | - | lcl_CP039121_1_prot_QMW82219_1_684 or (lcl_CP039121_1_prot_QMW82248_1_714 and lcl_CP039121_1_prot_QMW84194_1_2786) | -
Acetoin efflux  via ABC system | R Acetoin [cytosol] + ATP [cytosol] + H2O [cytosol] → R Acetoin [extracellular space] + ADP [cytosol] + H+ [cytosol] + Phosphate [cytosol] | several | - | lcl_CP039121_1_prot_QMW82248_1_714 and lcl_CP039121_1_prot_QMW84194_1_2786 | -
Choline transport via ABC system | ATP [cytosol] + Choline [extracellular space] + H2O [cytosol] → ADP [cytosol] + Choline [cytosol] + H+ [cytosol] + Phosphate [cytosol] | several | - | lcl_CP039121_1_prot_QMW82886_1_1399 or lcl_CP039121_1_prot_QMW82889_1_1402 or (lcl_CP039121_1_prot_QMW84155_1_2746 and lcl_CP039121_1_prot_QMW84156_1_2747) or (lcl_CP039121_1_prot_QMW82886_1_1399 and lcl_CP039121_1_prot_QMW82887_1_1400 and lcl_CP039121_1_prot_QMW82888_1_1401 and lcl_CP039121_1_prot_QMW82889_1_1402) | -
T00114b | ATP [cytosol] + Choline [cytosol] + H2O [cytosol] → ADP [cytosol] + Choline [extracellular space] + H+ [cytosol] + Phosphate [cytosol] | several | - | - | -
Cobalt (Co+2) transport via diffusion (extracellular to cytoplasm) | Co2+ [cytosol] ⇌ Co2+ [extracellular space] | several | - | lcl_CP039121_1_prot_QMW82434_1_910 or lcl_CP039121_1_prot_QMW83369_1_1909 | -
Cobalt transport via ABC system | ATP [cytosol] + Co2+ [extracellular space] + H2O [cytosol] → ADP [cytosol] + Co2+ [cytosol] + H+ [cytosol] + Phosphate [cytosol] | several | - | lcl_CP039121_1_prot_QMW83651_1_2211 and lcl_CP039121_1_prot_QMW83652_1_2212 | -
Copper transport via ABC system | ATP [cytosol] + Copper [extracellular space] + H2O [cytosol] → ADP [cytosol] + Copper [cytosol] + H+ [cytosol] + Phosphate [cytosol] | several | 3.6.3.4 | lcl_CP039121_1_prot_QMW82059_1_516 | -
Copper export via ATPase | ATP [cytosol] + Copper [cytosol] + H2O [cytosol] → ADP [cytosol] + Copper [extracellular space] + H+ [cytosol] + Phosphate [cytosol] | several | 3.6.3.4 | lcl_CP039121_1_prot_QMW82059_1_516 or (lcl_CP039121_1_prot_QMW81823_1_266 and lcl_CP039121_1_prot_QMW82059_1_516) | -
Na+/succinate symporter | Sodium [extracellular space] + Succinate [extracellular space] → Sodium [cytosol] + Succinate [cytosol] | several | - | lcl_CP039121_1_prot_QMW82147_1_608 | -
Tartrate/succinate antiporter | Succinate [cytosol] + L-tartrate [extracellular space] ⇌ Succinate [extracellular space] + L-tartrate [cytosol] | several | - | - | -
Magnesium transport via ABC system | ATP [cytosol] + H2O [cytosol] + Magnesium [extracellular space] → ADP [cytosol] + H+ [cytosol] + Magnesium [cytosol] + Phosphate [cytosol] | several | 3.6.3.2 | lcl_CP039121_1_prot_QMW83369_1_1909 | -
Magnesium transport in/out via permease (no H+) | Magnesium [cytosol] ⇌ Magnesium [extracellular space] | several | - | lcl_CP039121_1_prot_QMW82434_1_910 or lcl_CP039121_1_prot_QMW83369_1_1909 | -
Manganese transport via ABC system | ATP [cytosol] + H2O [cytosol] + Manganese [extracellular space] → ADP [cytosol] + H+ [cytosol] + Manganese [cytosol] + Phosphate [cytosol] | several | 3.6.3.35 | lcl_CP039121_1_prot_QMW83884_1_2456 or lcl_CP039121_1_prot_QMW84081_1_2666 or (lcl_CP039121_1_prot_QMW83633_1_2191 and lcl_CP039121_1_prot_QMW83634_1_2193 and lcl_CP039121_1_prot_QMW84532_1_2192) | -
T0034b | ATP [cytosol] + H2O [cytosol] + Manganese [cytosol] → ADP [cytosol] + H+ [cytosol] + Manganese [extracellular space] + Phosphate [cytosol] | several | 3.6.3.35 | lcl_CP039121_1_prot_QMW81867_1_312 | -
Manganese transport in via proton symport | H+ [extracellular space] + Manganese [extracellular space] → H+ [cytosol] + Manganese [cytosol] | several | - | lcl_CP039121_1_prot_QMW84244_1_2836 | -
D-ribose transport via ABC system | ATP [cytosol] + H2O [cytosol] + D-Ribose [extracellular space] → ADP [cytosol] + H+ [cytosol] + Phosphate [cytosol] + D-Ribose [cytosol] | several | 3.6.3.17 | lcl_CP039121_1_prot_QMW82171_1_633 or lcl_CP039121_1_prot_QMW83026_1_1545 | -
D ribose transport out via ABC system | ATP [cytosol] + H2O [cytosol] + D-Ribose [cytosol] → ADP [cytosol] + H+ [cytosol] + Phosphate [cytosol] + D-Ribose [extracellular space] | several | - | lcl_CP039121_1_prot_QMW81609_1_27 or lcl_CP039121_1_prot_QMW81610_1_28 or lcl_CP039121_1_prot_QMW83026_1_1545 | -
Zinc transport out via antiport | H+ [extracellular space] + Potassium [extracellular space] + Zinc [cytosol] → H+ [cytosol] + Potassium [cytosol] + Zinc [extracellular space] | several | - | lcl_CP039121_1_prot_QMW81878_1_324 | -
Zinc transport via ABC system | ATP [cytosol] + H2O [cytosol] + Zinc [extracellular space] → ADP [cytosol] + H+ [cytosol] + Phosphate [cytosol] + Zinc [cytosol] | several | 3.6.3.5 | lcl_CP039121_1_prot_QMW81850_1_294 or lcl_CP039121_1_prot_QMW83103_1_1628 or lcl_CP039121_1_prot_QMW83173_1_1699 or lcl_CP039121_1_prot_QMW84082_1_2667 or (lcl_CP039121_1_prot_QMW82086_1_545 and lcl_CP039121_1_prot_QMW84082_1_2667) | -

Subsystem: Transport